One subsystem of Path2Models BMID000000141757, a genome-scale metabolic model of Lactobacillus salivarius (strain UCC118): 16 reactions and 23 genes.
The model assigns no subsystems; reactions are grouped by the KEGG pathway of their KEGG reaction, so a group may be only a fragment of its pathway. Arrows are two-way because the pipeline did not curate directions.

reaction | equation | compartment | EC | gene rule | PMID
sn-Glycero-3-phosphoethanolamine glycerophosphohydrolase | H2O + sn-glycero-3-phosphoethanolamine zwitterion ⇌ H(+) + ethanolamine + sn-glycerol 3-phosphate(2-) | intracellular | 3.1.4.2, 3.1.4.46 | LSL_1601 or LSL_1710 | -
acyl-CoA:sn-glycerol-3-phosphate 1-O-acyltransferase | CoA + 1-acyl-sn-glycerol 3-phosphate ⇌ acyl-CoA + sn-glycerol 3-phosphate(2-) | intracellular | 2.3.1.15 | LSL_0623 or LSL_0870 or MetaCyc_GJDJ_948_MONOMER | -
acyl-CoA:1-acyl-sn-glycerol-3-phosphate 2-O-acyltransferase | a 1,2-diacylglycerol-3-phosphate + CoA ⇌ 1-acyl-sn-glycerol 3-phosphate + acyl-CoA | intracellular | 2.3.1.51 | LSL_0508 or MetaCyc_GJDJ_576_MONOMER | -
sn-Glycerol-3-phosphate:oxygen 2-oxidoreductase | dioxygen + sn-glycerol 3-phosphate(2-) ⇌ hydrogen peroxide + glycerone phosphate | intracellular | 1.1.3.21 | LSL_0111 or MetaCyc_GJDJ_117_MONOMER | -
sn-Glycerol-3-phosphate:NAD+ 2-oxidoreductase | H(+) + NADH(2-) + glycerone phosphate ⇌ sn-glycerol 3-phosphate(2-) + NAD(+) | intracellular | 1.1.1.261, 1.1.1.8, 1.1.1.94 | LSL_0372 | -
sn-Glycerol-3-phosphate:NADP+ 2-oxidoreductase | H(+) + NADPH + glycerone phosphate ⇌ NADP(+) + sn-glycerol 3-phosphate(2-) | intracellular | 1.1.1.261, 1.1.1.94 | LSL_0372 or MetaCyc_GJDJ_397_MONOMER | -
Phosphatidylglycerophosphate phosphohydrolase | H2O + 3-(3-sn-phosphatidyl)-sn-glycerol 1-phosphate ⇌ sn-glycerol 3-phosphate(2-) + phosphate | intracellular | 3.1.3.27 | LSL_0923 or LSL_1484 or MetaCyc_GJDJ_1002_MONOMER or MetaCyc_GJDJ_1583_MONOMER | -
sn-Glycero-3-phosphocholine glycerophosphohydrolase | H2O + L-alpha-glycerophosphocholine ⇌ H(+) + sn-glycerol 3-phosphate(2-) + choline | intracellular | 3.1.4.2, 3.1.4.46 | LSL_1601 or LSL_1710 | -
CDP-diacylglycerol:sn-glycerol-3-phosphate 3-phosphatidyltransferase | H(+) + CMP + 3-(3-sn-phosphatidyl)-sn-glycerol 1-phosphate ⇌ a CDP-diacylglycerol + sn-glycerol 3-phosphate(2-) | intracellular | 2.7.8.5 | LSL_1131 or MetaCyc_GJDJ_1210_MONOMER | -
CTP:phosphatidate cytidyltransferase | H(+) + diphosphate(3-) + a CDP-diacylglycerol ⇌ H(+) + a 1,2-diacylglycerol-3-phosphate + CTP(3-) | intracellular | 2.7.7.41 | LSL_0564 or MetaCyc_GJDJ_633_MONOMER | -
ATP:1,2-diacylglycerol 3-phosphotransferase | H(+) + a 1,2-diacylglycerol-3-phosphate + ADP ⇌ ATP + 1,2-diacyl-sn-glycerol | intracellular | 2.7.1.107 | LSL_0896 or MetaCyc_GJDJ_974_MONOMER | -
1,2-diacyl-sn-glycerol 3-phosphate phosphohydrolase | 1,2-diacyl-sn-glycerol + phosphate ⇌ a 1,2-diacylglycerol-3-phosphate + H2O | intracellular | 3.1.3.4, 3.1.3.81 | LSL_0896 | -
CTP:1,2-diacyl-sn-glycerol 3-phosphotransferase | H(+) + a 1,2-diacylglycerol-3-phosphate + CDP ⇌ 1,2-diacyl-sn-glycerol + CTP(3-) | intracellular | 2.7.1.174 | LSL_0896 | -
CTP:sn-glycerol-3-phosphate cytidylyltransferase | H(+) + diphosphate(3-) + CDP-glycerol(2-) ⇌ H(+) + CTP(3-) + sn-glycerol 3-phosphate(2-) | intracellular | 2.7.7.39 | - | -
CDP-diacylglycerol:phosphatidylglycerol 3-phosphatidyltransferase | H(+) + CMP + a cardiolipin ⇌ a CDP-diacylglycerol + sn-glycerol 3-phosphate(2-) | intracellular | 2.7.8.-, 2.7.8.5 | LSL_0673 or MetaCyc_GJDJ_745_MONOMER | -
R07390 | alditol + a cardiolipin ⇌ 2 sn-glycerol 3-phosphate(2-) | intracellular | 2.7.8.- | LSL_0673 or MetaCyc_GJDJ_745_MONOMER | -

Genes: LSL_0508, MetaCyc_GJDJ_576_MONOMER, LSL_0623, LSL_0870, MetaCyc_GJDJ_948_MONOMER, LSL_0896, MetaCyc_GJDJ_974_MONOMER, LSL_0111, MetaCyc_GJDJ_117_MONOMER, LSL_1601, LSL_1710, LSL_0372, MetaCyc_GJDJ_397_MONOMER, LSL_0923, LSL_1484, MetaCyc_GJDJ_1002_MONOMER, MetaCyc_GJDJ_1583_MONOMER, LSL_0564, MetaCyc_GJDJ_633_MONOMER, LSL_1131, MetaCyc_GJDJ_1210_MONOMER, LSL_0673, MetaCyc_GJDJ_745_MONOMER

Subsystem: Glycerophospholipid metabolism